Path2Models BMID000000142607: Biotin metabolism
Organism: Bifidobacterium breve (strain NCIMB 8807 / UCC2003)
4 reactions and 4 genes.
The model assigns no subsystems; reactions are grouped by the KEGG pathway of their KEGG reaction, so a group may be only a fragment of its pathway. Arrows are two-way because the pipeline did not curate directions.

1. Biotinyl-5'-AMP:apo-[carboxylase] ligase (AMP-forming), EC 6.3.4.10, 6.3.4.11, 6.3.4.15, 6.3.4.9
   H(+) + AMP + Holo-[carboxylase] <-> biotinyl-5'-AMP + Apo-[carboxylase]  (intracellular)
   Genes: Bbr_1723

2. biotin:CoA ligase (AMP-forming), EC 6.2.1.11, 6.3.4.10, 6.3.4.11, 6.3.4.15, 6.3.4.9
   H(+) + ATP + biotin <-> diphosphate(3-) + biotinyl-5'-AMP  (intracellular)
   Genes: Bbr_1723

3. 3-hydroxyglutaryl-[acp]-methyl-ester:NADP+ oxidoreductase, EC 1.1.1.100
   H(+) + NADPH + 3-Ketoglutaryl-[acp] methyl ester <-> NADP(+) + 3-Hydroxyglutaryl-[acp] methyl ester  (intracellular)
   Genes: Bbr_0129 or Bbr_1291 or Bbr_1743

4. 3-hydroxypimeloyl-[acp]-methyl-ester:NADP+ oxidoreductase, EC 1.1.1.100
   H(+) + NADPH + 3-Ketopimeloyl-[acp] methyl ester <-> NADP(+) + 3-Hydroxypimeloyl-[acp] methyl ester  (intracellular)
   Genes: Bbr_0129 or Bbr_1291 or Bbr_1743